De Novo Triacylglycerol Biosynthesis TG(i-21:0/i-14:0/i-16:0) (SMP0041310, PW042214)

Organism: Homo sapiens
Category: Metabolite Pathway / Metabolic

Description
A triglyceride (TG, triacylglycerol, TAG, or triacylglyceride) is an ester derived from glycerol and three fatty acids. Triglycerides are the main constituents of body fat in humans and other animals, as well as vegetable fat. They are also present in the blood to enable the bidirectional transference of adipose fat and blood glucose from the liver, and are a major component of human skin oils. (Wikipedia) De novo biosynthesis of triglycerides is also known as the phosphatidic acid pathway, and it is mainly associated with the liver and adipose tissue. All membrane-localized enzymes are coloured dark green in the image. First, dihydroxyacetone phosphate (or glycerone phosphate) from glycolysis is used by the cytosolic enzyme glycerol-3-phosphate dehydrogenase [NAD(+)] to synthesize sn-glycerol 3-phosphate. Second, the mitochondrial outer membrane enzyme glycerol-3-phosphate acyltransferase esterifies an acyl-group to the sn-1 position of sn-glycerol 3-phosphate to form 1-acyl-sn-glycerol 3-phosphate (lysophosphatidic acid or LPA). The next three steps are localized to the endoplasmic reticulum membrane. The enzyme 1-acyl-sn-glycerol-3-phosphate acyltransferase converts LPA into phosphatidic acid (1,2-diacyl-sn-glycerol 3-phosphate) by esterifying an acyl-group to the sn-2 position of the glycerol backbone. Next, magnesium-dependent phosphatidate phosphatase catalyzes the conversion of phosphatidic acid into diacylglycerol. Last, the enzyme diacylglycerol O-acyltransferase synthesizes triacylglycerol from diacylglycerol and a fatty acyl-CoA.

Proteins
Glycerol-3-phosphate acyltransferase 1, mitochondrial (GPAM, Q9HCL2); Glycerol-3-phosphate dehydrogenase [NAD(+)], cytoplasmic (GPD1, P21695); 1-acyl-sn-glycerol-3-phosphate acyltransferase alpha (AGPAT1, Q99943); Diacylglycerol O-acyltransferase 1 (DGAT1, O75907); Phosphatidate phosphatase LPIN1 (LPIN1, Q14693)

Metabolites
Coenzyme A; DG(i-21:0/i-14:0/0:0); Dihydroxyacetone phosphate; Glycerol 3-phosphate; Hydrogen Ion; Isoheneicosanoyl-CoA; Isohexadecanoyl-CoA; Isotetradecanoyl-CoA; LPA(i-21:0/0:0); NAD; NADH; PA(i-21:0/i-14:0); Phosphate; TG(i-21:0/i-14:0/i-16:0); Water

Steps
1. NADH + Dihydroxyacetone phosphate + Hydrogen Ion => NAD + Glycerol 3-phosphate; enzyme: Glycerol-3-phosphate dehydrogenase [NAD(+)], cytoplasmic (GPD1)
2. Isoheneicosanoyl-CoA + Glycerol 3-phosphate => Coenzyme A + LPA(i-21:0/0:0); enzyme: Glycerol-3-phosphate acyltransferase 1, mitochondrial (GPAM)
3. LPA(i-21:0/0:0) + Isotetradecanoyl-CoA => Coenzyme A + PA(i-21:0/i-14:0); enzyme: 1-acyl-sn-glycerol-3-phosphate acyltransferase alpha (AGPAT1)
4. Water + PA(i-21:0/i-14:0) => DG(i-21:0/i-14:0/0:0) + Phosphate; enzyme: Phosphatidate phosphatase LPIN1 (LPIN1)
5. Isohexadecanoyl-CoA + DG(i-21:0/i-14:0/0:0) => TG(i-21:0/i-14:0/i-16:0) + Coenzyme A; enzyme: Diacylglycerol O-acyltransferase 1 (DGAT1)

Linked pathways
Glycolysis via Dihydroxyacetone phosphate

References
PMID 18238778, PMID 21873652, PMID 16214399, PMID 8944226, PMID 24549054, PMID 7772607, PMID 14702039, PMID 17974005